A KEGG organism pathway
Organism: Curtobacterium sp. 458 (Prokaryotes > Bacteria > Actinomycetota > Curtobacterium)
The steps and any description are KEGG's general ones. This genome's genes are matched to them by orthology.
Only part of this genome's gene assignments is listed here.

Genes:
polA (QPJ90_13240): DNA polymerase I [K02335; EC 2.7.7.7]
mutM (QPJ90_12035): formamidopyrimidine-DNA glycosylase [K10563; EC 3.2.2.23, 4.2.99.18]

Name of this pathway: Base excision repair - Curtobacterium sp. 458
KEGG pathway curb03410
Class: Genetic Information Processing > Replication and repair
